KBase model GCF_000300005.1: Phenylalanine, tyrosine and tryptophan biosynthesis
Organism: Alloalcanivorax dieselolei B5
19 reactions and 18 genes.
The model file names no subsystems; reactions are grouped by the subsystem or pathway that their identifiers have in BiGG, VMH, KEGG or MetaCyc, so a group may be only a fragment of its pathway.

reaction | equation | compartment | EC | gene rule | PMID
rxn01739_c0: ATP:shikimate 3-phosphotransferase | ATP + Shikimate <-> ADP + H+ + 3-phosphoshikimate | cytosol | 2.7.1.71 | B5T_RS19705 | -
rxn02476_c0: Phosphoenolpyruvate:3-phosphoshikimate 5-O-(1-carboxyvinyl)-transferase | Phosphoenolpyruvate + 3-phosphoshikimate <-> Phosphate + 5-O--1-Carboxyvinyl-3-phosphoshikimate | cytosol | 2.5.1.19 | B5T_RS14700 | -
rxn01255_c0: 5-O-(1-Carboxyvinyl)-3-phosphoshikimate phosphate-lyase (chorismate-forming) | 5-O--1-Carboxyvinyl-3-phosphoshikimate -> Phosphate + Chorismate | cytosol | 4.2.3.5 | B5T_RS13070 | -
rxn00727_c0: Chorismate pyruvate-lyase (amino-accepting) | L-Glutamine + Chorismate -> Pyruvate + L-Glutamate + H+ + Anthranilate | cytosol | 4.1.3.27 | B5T_RS04915 and B5T_RS04920 | -
rxn00791_c0: N-(5-Phospho-D-ribosyl)anthranilate:pyrophosphate phosphoribosyl-transferase | Anthranilate + PRPP -> PPi + H+ + N-5-phosphoribosyl-anthranilate | cytosol | 2.4.2.18 | B5T_RS04925 | -
rxn02508_c0: N-(5-Phospho-beta-D-ribosyl)anthranilate ketol-isomerase | N-5-phosphoribosyl-anthranilate <-> 1-(2-carboxyphenylamino)-1-deoxyribulose 5-phosphate | cytosol | 5.3.1.24 | B5T_RS13015 | -
rxn02507_c0: 1-(2-Carboxyphenylamino)-1-deoxy-D-ribulose-5-phosphate carboxy-lyase(cyclizing) | H+ + 1-(2-carboxyphenylamino)-1-deoxyribulose 5-phosphate -> H2O + CO2 + Indoleglycerol phosphate | cytosol | 4.1.1.48 | B5T_RS04930 | -
rxn01682_c0: (1S,2R)-1-C-(indol-3-yl)glycerol 3-phosphate D-glyceraldehyde-3-phosphate-lyase | Indoleglycerol phosphate <-> Glyceraldehyde3-phosphate + indol | cytosol | 4.1.2.8, 4.2.1.20 | B5T_RS13005 and B5T_RS13010 | -
rxn00474_c0: L-serine hydro-lyase (adding indole; L-tryptophan-forming) | L-Serine + indol -> H2O + L-Tryptophan | cytosol | 4.2.1.122, 4.2.1.20 | B5T_RS13005 and B5T_RS13010 | -
rxn00726_c0: chorismate pyruvate-lyase (amino-accepting; anthranilate-forming) | NH3 + Chorismate -> H2O + Pyruvate + H+ + Anthranilate | cytosol | 4.1.3.27 | B5T_RS04915 and B5T_RS04920 | -
rxn01256_c0: Chorismate pyruvatemutase | Chorismate -> Prephenate | cytosol | 5.4.99.5 | - | -
rxn01000_c0: prephenate hydro-lyase (decarboxylating; phenylpyruvate-forming) | H+ + Prephenate -> H2O + CO2 + Phenylpyruvate | cytosol | 4.2.1.51, 4.2.1.91 | B5T_RS14710 | -
rxn01270_c0: L-arogenate:2-oxoglutarate aminotransferase | Oxaloacetate + Pretyrosine <-> L-Aspartate + Prephenate | cytosol | 2.6.1.57, 2.6.1.78 | B5T_RS14705 | -
rxn01269_c0: Prephenate:NADP+ oxidoreductase(decarboxylating) | NADP + Prephenate -> NADPH + CO2 + p-hydroxyphenylpyruvate | cytosol | 1.3.1.13 | - | -
rxn01740_c0: Shikimate:NADP+ 3-oxidoreductase | NADP + Shikimate <-> NADPH + H+ + 3-Dehydroshikimate | cytosol | 1.1.1.25, 1.1.1.282 | B5T_RS00610 | -
rxn01332_c0: Phosphoenolpyruvate:D-erythrose-4-phosphate C-(1-carboxyvinyl)transferase (phosphate hydrolysing, 2-carboxy-2-oxoethyl-forming) | H2O + Phosphoenolpyruvate + D-Erythrose4-phosphate -> Phosphate + DAHP | cytosol | 2.5.1.54, 4.1.2.15 | B5T_RS13400 and B5T_RS15180 | -
rxn02212_c0: 2-Dehydro-3-deoxy-D-arabino-heptonate 7-phosphate phosphate-lyase (cyclyzing) | DAHP -> Phosphate + 5-Dehydroquinate | cytosol | 4.2.3.4 | B5T_RS19700 | -
rxn02213_c0: 3-Dehydroquinate hydro-lyase | 5-Dehydroquinate -> H2O + 3-Dehydroshikimate | cytosol | 4.2.1.10 | B5T_RS05020 | -
rxn01364_c0: Quinate:pyrroloquinoline-quinone 3-oxidoreductase | Pyrroloquinoline-quinone + Quinate -> 5-Dehydroquinate + PQQH2 | cytosol | 1.1.5.8, 1.1.99.25 | B5T_RS06530 | -